AGORA2 Escherichia coli O10K5LH4 str ATCC 23506: Unassigned
Organism: Escherichia coli O10K5LH4 str ATCC 23506
5 reactions and 8 genes.

1. Propanoate:CoA ligase (AMP-forming) irreversible
   ATP + proton + Propionate => Propinol adenylate + Diphosphate  (cytosol)
   Genes: ECK5_RS05000 or WP_000078239.1

2. Propinol Adenylate:Coa Ligase (AMP-Forming) Ec:6.2.1.17 Ec:6.2.1.1
   Propinol adenylate + Coenzyme A <=> AMP + proton + Propanoyl-CoA  (cytosol)
   Genes: ECK5_RS05000 or WP_000078239.1

3. ATP:(R)-Glycerate 3-Phosphotransferase Ec:2.7.1.31
   ATP + D-glycerate => 3-Phospho-D-glycerate + ADP + proton  (cytosol)
   Genes: (WP_001333621.1 or ECK5_RS18575) or (ECK5_RS10955 or WP_000789751.1 or ECK5_RS17040)

4. Isocitrate:NADP+ Oxidoreductase (Decarboxylating) Ec:1.1.1.42
   Isocitrate + Nicotinamide adenine dinucleotide phosphate <=> oxalatosuccinate(3-) + proton + Nicotinamide adenine dinucleotide phosphate - reduced  (cytosol)
   Genes: ECK5_RS19530

5. Oxalosuccinate:NADP+ Oxidoreductase (Decarboxylating) Ec:1.1.1.42
   oxalatosuccinate(3-) + proton => 2-Oxoglutarate + Carbon dioxide  (cytosol)
   Genes: ECK5_RS19530